One subsystem of KBase model GCF_000746645.1, a genome-scale metabolic model of Acinetobacter baumannii: 81 reactions and 80 genes.
The model file names no subsystems; reactions are grouped by the subsystem or pathway that their identifiers have in BiGG, VMH, KEGG or MetaCyc, so a group may be only a fragment of its pathway.

- H+ [extracellular space] + Fumarate [extracellular space] <-> H+ [cytosol] + Fumarate [cytosol]. Transport of dicarboxylates, extracellular (EC 2.A.56.-.-), encoded by IX87_RS00815.
- Succinate [extracellular space] + H+ [extracellular space] <-> Succinate [cytosol] + H+ [cytosol]. Transport of succinate, extracellular (EC 2.A.56.-.-), encoded by IX87_RS00815.
- H2O [cytosol] + ATP [cytosol] + L-methionine R-oxide [extracellular space] -> ADP [cytosol] + Phosphate [cytosol] + H+ [cytosol] + L-methionine R-oxide [cytosol]. L-methionine R-oxide transport via ABC system, encoded by IX87_RS06760 and IX87_RS02705 and IX87_RS06770 and IX87_RS02700 and IX87_RS02715 and IX87_RS05445.
- H2O [cytosol] + ATP [cytosol] + Pb [cytosol] -> ADP [cytosol] + Phosphate [cytosol] + H+ [cytosol] + Pb [extracellular space]. Lead (Pb+2) ABC transporter, encoded by IX87_RS04395.
- Glycine [extracellular space] + H+ [extracellular space] <-> Glycine [cytosol] + H+ [cytosol]. glycine transport in/out via proton symport (EC 2.A.3.1.-), encoded by IX87_RS01830 or (IX87_RS09455 and IX87_RS14765 and IX87_RS05280 and IX87_RS14770).
- H2O [cytosol] + ATP [cytosol] + L-alanylglycine [extracellular space] -> ADP [cytosol] + Phosphate [cytosol] + H+ [cytosol] + L-alanylglycine [cytosol]. oligopeptide-transporting ATPase (EC 3.6.3.23, 3.A.1.5.-), encoded by (IX87_RS18530 and IX87_RS05515) or (IX87_RS18515 and IX87_RS18510).
- H2O [cytosol] + ATP [cytosol] + ala-L-Thr-L [extracellular space] -> ADP [cytosol] + Phosphate [cytosol] + H+ [cytosol] + ala-L-Thr-L [cytosol]. Dipeptide transport via ABC system (ala-thr) (EC 3.A.1.5.-), encoded by (IX87_RS18530 and IX87_RS05515) or (IX87_RS18515 and IX87_RS18510).
- PPi [cytosol] + H+ [cytosol] -> PPi [extracellular space] + H+ [extracellular space]. phosphate ABC transporter permease protein, encoded by IX87_RS00630.
- H2O [cytosol] + ATP [cytosol] + ala-L-glu-L [extracellular space] -> ADP [cytosol] + Phosphate [cytosol] + H+ [cytosol] + ala-L-glu-L [cytosol]. Dipeptide transport via ABC system (ala-glu) (EC 3.A.1.5.-), encoded by (IX87_RS18530 and IX87_RS05515) or (IX87_RS18515 and IX87_RS18510).
- Phosphoenolpyruvate [cytosol] + Salicin [extracellular space] <-> Pyruvate [cytosol] + Salicin-6P [cytosol]. salicin transport via PEP:Pyr PTS, encoded by IX87_RS20825.
- H+ [extracellular space] + L-Leucine [extracellular space] <-> H+ [cytosol] + L-Leucine [cytosol]. Branched chain amino acid:H+ symporter (Leucine), encoded by IX87_RS20800.
- H2O [cytosol] + ATP [cytosol] + Cys-Gly [extracellular space] -> ADP [cytosol] + Phosphate [cytosol] + H+ [cytosol] + Cys-Gly [cytosol]. oligopeptide-transporting ATPase (EC 3.6.3.23, 3.A.1.5.-), encoded by (IX87_RS18530 and IX87_RS05515) or (IX87_RS18515 and IX87_RS18510).
- (R)-3-Hydroxybutanoate [extracellular space] <-> (R)-3-Hydroxybutanoate [cytosol]. transport of (r)-3-hydroxybutanoate [extraorganism-cytosol](passive), encoded by IX87_RS19250.
- NH3 [extracellular space] <-> NH3 [cytosol]. Ammonia transport via diffusion, encoded by IX87_RS10085 and IX87_RS15330.
- H2O [cytosol] + ATP [cytosol] + hexanesulfonate [extracellular space] -> ADP [cytosol] + Phosphate [cytosol] + H+ [cytosol] + hexanesulfonate [cytosol]. hexanesulfonate transport via ABC system, encoded by IX87_RS14420 and IX87_RS14405 and IX87_RS14415 and IX87_RS14400.
- Malonate [extracellular space] + Na+ [extracellular space] <-> Malonate [cytosol] + Na+ [cytosol]. transport of malonate [extraorganism-cytosol](secondary symport), encoded by IX87_RS02995 and IX87_RS02990.
- H2O [cytosol] + ATP [cytosol] + Gly-Met [extracellular space] -> ADP [cytosol] + Phosphate [cytosol] + H+ [cytosol] + Gly-Met [cytosol]. oligopeptide-transporting ATPase (EC 3.6.3.23, 3.A.1.5.-), encoded by (IX87_RS18530 and IX87_RS05515) or (IX87_RS18515 and IX87_RS18510).
- H+ [extracellular space] + GABA [extracellular space] <-> H+ [cytosol] + GABA [cytosol]. Proline-specific permease, encoded by IX87_RS07025 and IX87_RS13120.
- 0.5 O2 [cytosol] + 2.5 H+ [cytosol] + Ubiquinol-8 [cytosol] -> H2O [cytosol] + 2.5 H+ [extracellular space] + Ubiquinone-8 [cytosol]. cytochrome oxidase bo3 (ubiquinol-8: 2.5 protons), encoded by IX87_RS06650 or IX87_RS06660 or IX87_RS06665 or IX87_RS06655 or (IX87_RS02970 and IX87_RS02965 and IX87_RS20720 and IX87_RS20715 and IX87_RS20710) or IX87_RS09890.
- H+ [extracellular space] + Palmitate [extracellular space] <-> H+ [cytosol] + Palmitate [cytosol]. Hexadecanoate transport via proton symport, encoded by IX87_RS17370.
- H2O [cytosol] + ATP [cytosol] + ala-L-asp-L [extracellular space] -> ADP [cytosol] + Phosphate [cytosol] + H+ [cytosol] + ala-L-asp-L [cytosol]. oligopeptide-transporting ATPase (EC 3.6.3.23, 3.A.1.5.-), encoded by (IX87_RS18530 and IX87_RS05515) or (IX87_RS18515 and IX87_RS18510).
- H+ [extracellular space] + L-Isoleucine [extracellular space] <-> H+ [cytosol] + L-Isoleucine [cytosol]. Branched chain amino acid:H+ symporter (Isoleucine), encoded by IX87_RS20800.
- H2O [cytosol] + ATP [cytosol] + Gly-Phe [extracellular space] -> ADP [cytosol] + Phosphate [cytosol] + H+ [cytosol] + Gly-Phe [cytosol]. Gly-Phe ABC transporters (EC 3.A.1.5.-), encoded by (IX87_RS18530 and IX87_RS05515) or (IX87_RS18515 and IX87_RS18510).
- H+ [extracellular space] + D-Serine [extracellular space] <-> H+ [cytosol] + D-Serine [cytosol]. D-serine transport via proton symport (EC 2.A.3.1.-), encoded by IX87_RS09455 and IX87_RS14765 and IX87_RS05280 and IX87_RS14770.
- L-Serine [extracellular space] + H+ [extracellular space] <-> L-Serine [cytosol] + H+ [cytosol]. SERt2 (EC 2.A.42.-.-), encoded by IX87_RS14765 and IX87_RS09455 and IX87_RS05280 and IX87_RS14770.
- H2O [cytosol] + ATP [cytosol] + Ferrichrome [extracellular space] -> ADP [cytosol] + Phosphate [cytosol] + H+ [cytosol] + Ferrichrome [cytosol]. ferrichrome transport via ABC system, encoded by IX87_RS08455 and IX87_RS08470.
- L-Aspartate [extracellular space] + H+ [extracellular space] <-> L-Aspartate [cytosol] + H+ [cytosol]. Aspartate-H+ symport, encoded by IX87_RS16390.
- H2O [cytosol] + ATP [cytosol] + Gly-Cys [extracellular space] -> ADP [cytosol] + Phosphate [cytosol] + H+ [cytosol] + Gly-Cys [cytosol]. Gly-Cys ABC transporters (EC 3.A.1.5.-), encoded by (IX87_RS18530 and IX87_RS05515) or (IX87_RS18515 and IX87_RS18510).
- H+ [extracellular space] + XAN [extracellular space] <-> H+ [cytosol] + XAN [cytosol]. Xanthine ion-coupled transport (EC 2.A.40.-.-), encoded by IX87_RS10800.
- H2O [cytosol] + ATP [cytosol] + Gly-Gln [extracellular space] -> ADP [cytosol] + Phosphate [cytosol] + H+ [cytosol] + Gly-Gln [cytosol]. oligopeptide-transporting ATPase (EC 3.6.3.23, 3.A.1.5.-), encoded by (IX87_RS18530 and IX87_RS05515) or (IX87_RS18515 and IX87_RS18510).
- H+ [extracellular space] + Allantoin [extracellular space] <-> H+ [cytosol] + Allantoin [cytosol]. allantoin transport in via proton symport, encoded by IX87_RS03540 and IX87_RS02565.
- H2O [cytosol] + ATP [cytosol] + 2 Citrate [extracellular space] + fe3 [extracellular space] -> ADP [cytosol] + Phosphate [cytosol] + H+ [cytosol] + 2 Citrate [cytosol] + fe3 [cytosol]. iron (III) dicitrate transport via ABC system, encoded by IX87_RS19985.
- H2O [cytosol] + ATP [cytosol] + Vitamin B12r [extracellular space] -> ADP [cytosol] + Phosphate [cytosol] + H+ [cytosol] + Vitamin B12r [cytosol]. ATP phosphohydrolase (vitamin B12-importing) (EC 3.6.3.33), encoded by IX87_RS19990 and IX87_RS19995.
- H+ [extracellular space] + D-Alanine [extracellular space] <-> H+ [cytosol] + D-Alanine [cytosol]. D-alanine transport via proton symport (EC 2.A.3.1.-), encoded by (IX87_RS14765 and IX87_RS05280 and IX87_RS14770 and IX87_RS09455) or (IX87_RS14765 and IX87_RS09455 and IX87_RS05280 and IX87_RS14770).
- H+ [extracellular space] + Cytosine [extracellular space] <-> H+ [cytosol] + Cytosine [cytosol]. cytosine transport in via proton symport, encoded by IX87_RS03540 and IX87_RS02565.
- H+ [extracellular space] + D-Galactonate [extracellular space] <-> H+ [cytosol] + D-Galactonate [cytosol]. D-galactonate transport via proton symport, reversible, encoded by IX87_RS00735.
- H+ [extracellular space] + Thiamin [extracellular space] <-> H+ [cytosol] + Thiamin [cytosol]. Thiamine transporter, encoded by IX87_RS03540 and IX87_RS02565.
- Phosphate [cytosol] + H+ [cytosol] -> Phosphate [extracellular space] + H+ [extracellular space]. Inorganic phosphate transporter (EC 2.A.20.-.-), encoded by IX87_RS00630.
- L-Alanine [extracellular space] + Na+ [extracellular space] <-> L-Alanine [cytosol] + Na+ [cytosol]. Alanine-Sodium symporter, encoded by IX87_RS10575.
- Zn2+ [cytosol] + H+ [extracellular space] + K+ [extracellular space] <-> Zn2+ [extracellular space] + H+ [cytosol] + K+ [cytosol]. ZN2t4, encoded by IX87_RS14175 and IX87_RS12640 and IX87_RS05585.
- L-Tryptophan [extracellular space] + H+ [extracellular space] <-> L-Tryptophan [cytosol] + H+ [cytosol]. L-tryptophan transport in via proton symport (EC 2.A.3.1.-), encoded by IX87_RS13025 and IX87_RS13795 and IX87_RS05340 and IX87_RS08685 and IX87_RS10155.
- H2O [cytosol] + ATP [cytosol] + Gly-Tyr [extracellular space] -> ADP [cytosol] + Phosphate [cytosol] + H+ [cytosol] + Gly-Tyr [cytosol]. Gly-Try ABC transporters (EC 3.A.1.5.-), encoded by (IX87_RS18530 and IX87_RS05515) or (IX87_RS18515 and IX87_RS18510).
- H+ [extracellular space] + BET [extracellular space] <-> H+ [cytosol] + BET [cytosol]. Glycine betaine transport via proton symport, reversible (EC 2.A.1.6.-), encoded by IX87_RS01830.
- H+ [extracellular space] + Myristic acid [extracellular space] <-> H+ [cytosol] + Myristic acid [cytosol]. Tetradecanoate transport via proton symport, encoded by IX87_RS17370.
- H+ [extracellular space] + D-Glucarate [extracellular space] <-> H+ [cytosol] + D-Glucarate [cytosol]. D-glucarate transport via proton symport, reversible (EC 2.A.3.1.-), encoded by IX87_RS05240.
- Co2+ [cytosol] <-> Co2+ [extracellular space]. cobalt transport in/out via permease (no H+), encoded by IX87_RS11955 and IX87_RS16045.
- H2O [cytosol] + ATP [cytosol] + L-Methionine S-oxide [extracellular space] -> ADP [cytosol] + Phosphate [cytosol] + H+ [cytosol] + L-Methionine S-oxide [cytosol]. L-methionine S-oxide transport via ABC system, encoded by IX87_RS06760 and IX87_RS02705 and IX87_RS06770 and IX87_RS02700 and IX87_RS02715 and IX87_RS05445.
- Cl- [cytosol] <-> Cl- [extracellular space]. chlorideion transport out via diffusion, encoded by IX87_RS03985.
- 2-Oxoglutarate [extracellular space] + H+ [extracellular space] <-> 2-Oxoglutarate [cytosol] + H+ [cytosol]. Transport of a-ketoglutarate, extracellular (EC 2.A.1.6.-), encoded by IX87_RS09675.
- H2O [cytosol] + ATP [cytosol] + Ala-Leu [extracellular space] -> ADP [cytosol] + Phosphate [cytosol] + H+ [cytosol] + Ala-Leu [cytosol]. oligopeptide-transporting ATPase (EC 3.6.3.23, 3.A.1.5.-), encoded by (IX87_RS18530 and IX87_RS05515) or (IX87_RS18515 and IX87_RS18510).
- H+ [extracellular space] + K+ [extracellular space] + Cd2+ [cytosol] <-> H+ [cytosol] + K+ [cytosol] + Cd2+ [extracellular space]. cadminum transport out via antiport, encoded by IX87_RS14175 and IX87_RS12640 and IX87_RS05585.
- H2O [cytosol] + ATP [cytosol] + L-Cysteate [extracellular space] -> ADP [cytosol] + Phosphate [cytosol] + H+ [cytosol] + L-Cysteate [cytosol]. cysteate transport via ABC system, encoded by IX87_RS14415 and IX87_RS14405 and IX87_RS14420 and IX87_RS14400.
- H2O [cytosol] + ATP [cytosol] + gly-asp-L [extracellular space] -> ADP [cytosol] + Phosphate [cytosol] + H+ [cytosol] + gly-asp-L [cytosol]. oligopeptide-transporting ATPase (EC 3.6.3.23), encoded by (IX87_RS18530 and IX87_RS05515) or (IX87_RS18515 and IX87_RS18510).
- H+ [extracellular space] + Nitrate [extracellular space] <-> H+ [cytosol] + Nitrate [cytosol]. nitrate transport in via proton symport, encoded by IX87_RS20020 and IX87_RS07805 and IX87_RS21440 and IX87_RS20280.
- H2O [cytosol] + ATP [cytosol] + MOPS [extracellular space] -> ADP [cytosol] + Phosphate [cytosol] + H+ [cytosol] + MOPS [cytosol]. MOPS transport via ABC system, encoded by IX87_RS14420 and IX87_RS14405 and IX87_RS14415 and IX87_RS14400.
- H+ [extracellular space] + HYXN [extracellular space] <-> H+ [cytosol] + HYXN [cytosol]. Hypoxanthine ion-coupled transport, encoded by IX87_RS05025.
- H2O [cytosol] + ATP [cytosol] + gly-pro-L [extracellular space] -> ADP [cytosol] + Phosphate [cytosol] + H+ [cytosol] + gly-pro-L [cytosol]. Dipeptide transport via ABC system (gly-pro-L) (EC 3.A.1.5.-), encoded by (IX87_RS18530 and IX87_RS05515) or (IX87_RS18515 and IX87_RS18510).
- Sulfate [extracellular space] + H+ [extracellular space] <-> Sulfate [cytosol] + H+ [cytosol]. sulfate transport in via proton symport (EC 2.A.53.-.-), encoded by IX87_RS21135.
- H2O [cytosol] + ATP [cytosol] + Gly-Leu [extracellular space] -> ADP [cytosol] + Phosphate [cytosol] + H+ [cytosol] + Gly-Leu [cytosol]. Gly-Leu ABC transporters (EC 3.A.1.5.-), encoded by (IX87_RS18530 and IX87_RS05515) or (IX87_RS18515 and IX87_RS18510).
- H+ [extracellular space] + L-Tyrosine [extracellular space] <-> H+ [cytosol] + L-Tyrosine [cytosol]. TYRt6 (EC 2.A.3.1.-), encoded by IX87_RS13025 and IX87_RS13795 and IX87_RS05340 and IX87_RS08685 and IX87_RS10155.
- O2 [extracellular space] <-> O2 [cytosol]. O2 transport via diffusion, no gene assigned.
- H2O [cytosol] + ATP [cytosol] + Vitamin B12 [extracellular space] -> ADP [cytosol] + Phosphate [cytosol] + H+ [cytosol] + Vitamin B12 [cytosol]. Vitamin ABC transport, encoded by IX87_RS19990 and IX87_RS19995.
- H+ [extracellular space] + Choline [extracellular space] <-> H+ [cytosol] + Choline [cytosol]. choline transport via proton symport, encoded by (IX87_RS00840 and IX87_RS00845 and IX87_RS13195) or IX87_RS01830.
- H2O [cytosol] + ATP [cytosol] + gly-glu-L [extracellular space] -> ADP [cytosol] + Phosphate [cytosol] + H+ [cytosol] + gly-glu-L [cytosol]. Dipeptide transport via ABC system (gly-glu), encoded by (IX87_RS18530 and IX87_RS05515) or (IX87_RS18515 and IX87_RS18510).
- H+ [extracellular space] + L-Valine [extracellular space] <-> H+ [cytosol] + L-Valine [cytosol]. L-valine transport in via proton symport, encoded by IX87_RS20800.
- H2O [cytosol] + ATP [cytosol] + Ala-Gln [extracellular space] -> ADP [cytosol] + Phosphate [cytosol] + H+ [cytosol] + Ala-Gln [cytosol]. oligopeptide-transporting ATPase (EC 3.6.3.23, 3.A.1.5.-), encoded by (IX87_RS18530 and IX87_RS05515) or (IX87_RS18515 and IX87_RS18510).
- H+ [extracellular space] + Uracil [extracellular space] <-> H+ [cytosol] + Uracil [cytosol]. Uracil permease (EC 2.A.40.-.-), encoded by (IX87_RS03540 and IX87_RS02565) or IX87_RS13995.
- H2O [cytosol] + ATP [cytosol] + met-L-ala-L [extracellular space] -> ADP [cytosol] + Phosphate [cytosol] + H+ [cytosol] + met-L-ala-L [cytosol]. Dipeptide transport via ABC system (met-ala) (EC 3.A.1.5.-), encoded by (IX87_RS18530 and IX87_RS05515) or (IX87_RS18515 and IX87_RS18510).
- H2O [cytosol] + ATP [cytosol] + gly-asn-L [extracellular space] -> ADP [cytosol] + Phosphate [cytosol] + H+ [cytosol] + gly-asn-L [cytosol]. Dipeptide transport via ABC system (gly-asn) (EC 3.A.1.5.-), encoded by (IX87_RS18530 and IX87_RS05515) or (IX87_RS18515 and IX87_RS18510).
- H+ [extracellular space] + ocdca [extracellular space] <-> H+ [cytosol] + ocdca [cytosol]. Octadecanoate transport via proton symport, encoded by IX87_RS17370.
- H2O [cytosol] + ATP [cytosol] + Ala-His [extracellular space] -> ADP [cytosol] + Phosphate [cytosol] + H+ [cytosol] + Ala-His [cytosol]. oligopeptide-transporting ATPase (EC 3.6.3.23, 3.A.1.5.-), encoded by (IX87_RS18530 and IX87_RS05515) or (IX87_RS18515 and IX87_RS18510).
- L-Phenylalanine [extracellular space] + H+ [extracellular space] <-> L-Phenylalanine [cytosol] + H+ [cytosol]. PHEt6 (EC 2.A.3.1.-), encoded by IX87_RS13025 and IX87_RS13795 and IX87_RS05340 and IX87_RS21160 and IX87_RS08685 and IX87_RS10155.
- H+ [extracellular space] + L-Malate [extracellular space] <-> H+ [cytosol] + L-Malate [cytosol]. Maltose permease MAL31 (EC 2.A.56.-.-), encoded by IX87_RS00815.
- CO2 [extracellular space] <-> CO2 [cytosol]. CO2 transporter via diffusion, no gene assigned.
- 4-Hydroxy-benzylalcohol [cytosol] -> 4-Hydroxy-benzylalcohol [extracellular space]. transport of 4-hydroxybenzyl alcohol [extraorganism-cytosol](passive), no gene assigned.
- H2O [cytosol] + ATP [cytosol] + Cu2+ [extracellular space] -> ADP [cytosol] + Phosphate [cytosol] + Cu2+ [cytosol] + H+ [cytosol]. Copper transport via ABC system, encoded by IX87_RS04395.
- H2O [cytosol] + ATP [cytosol] + Cu2+ [cytosol] -> ADP [cytosol] + Phosphate [cytosol] + Cu2+ [extracellular space] + H+ [cytosol]. Copper-transporting ATPase (EC 3.6.3.-, 3.6.3.4, 3.A.3.-.-), encoded by IX87_RS04395.
- H2O [cytosol] + ATP [cytosol] + Mg [extracellular space] -> ADP [cytosol] + Phosphate [cytosol] + H+ [cytosol] + Mg [cytosol]. Mg2+-importing ATPase (EC 3.6.3.2, 7.2.2.m), no gene assigned.
- Mg [cytosol] <-> Mg [extracellular space]. magnesium transport in/out via permease (no H+) (EC 1.A.35.-.-), encoded by IX87_RS11955 and IX87_RS16045.
- L-Proline [cytosol] <-> L-Proline [extracellular space]. EX_pro_L_e, encoded by IX87_RS20065 and IX87_RS06880 and IX87_RS00695.
- H+ [extracellular space] + L-Proline [extracellular space] <-> H+ [cytosol] + L-Proline [cytosol]. L-proline transport in via proton symport, encoded by IX87_RS00695 and IX87_RS06880 and IX87_RS20065.

Genes: IX87_RS00815, IX87_RS06760, IX87_RS02705, IX87_RS06770, IX87_RS02700, IX87_RS02715, IX87_RS05445, IX87_RS04395, IX87_RS01830, IX87_RS09455, IX87_RS14765, IX87_RS05280, IX87_RS14770, IX87_RS18530, IX87_RS05515, IX87_RS18515, IX87_RS18510, IX87_RS00630, IX87_RS20825, IX87_RS20800, IX87_RS19250, IX87_RS10085, IX87_RS15330, IX87_RS14420, IX87_RS14405, IX87_RS14415, IX87_RS14400, IX87_RS02995, IX87_RS02990, IX87_RS07025, IX87_RS13120, IX87_RS06650, IX87_RS06660, IX87_RS06665, IX87_RS06655, IX87_RS02970, IX87_RS02965, IX87_RS20720, IX87_RS20715, IX87_RS20710, IX87_RS09890, IX87_RS17370, IX87_RS08455, IX87_RS08470, IX87_RS16390, IX87_RS10800, IX87_RS03540, IX87_RS02565, IX87_RS19985, IX87_RS19990, IX87_RS19995, IX87_RS00735, IX87_RS10575, IX87_RS14175, IX87_RS12640, IX87_RS05585, IX87_RS13025, IX87_RS13795, IX87_RS05340, IX87_RS08685, IX87_RS10155, IX87_RS20065, IX87_RS06880, IX87_RS00695, IX87_RS05240, IX87_RS11955, IX87_RS16045, IX87_RS03985, IX87_RS09675, IX87_RS20020, IX87_RS07805, IX87_RS21440, IX87_RS20280, IX87_RS05025, IX87_RS21135, IX87_RS00840, IX87_RS00845, IX87_RS13195, IX87_RS13995, IX87_RS21160

Subsystem: Transport